One subsystem of Stanieria-Cyanosphaera (paromita98/RECONSTRUCTION-OF-GENOME-SCALE-METABOLIC-MODEL), a genome-scale metabolic model of Stanieria cyanosphaera: 3 reactions and 1 gene.

1. L-Cysteine:2-oxoglutarate aminotransferase, EC 2.6.1.1
   2-Oxoglutarate + L-Cysteine ⇌ L-Glutamate + Mercaptopyruvate  (cytosol)
   Genes: NC_019748_1_1946043_1944889

2. 3-mercaptopyruvate:cyanide sulfurtransferase, EC 2.8.1.2
   Mercaptopyruvate + HCN ⇌ H+ + Pyruvate + Thiocyanate  (cytosol)

3. Mercaptoethanol:cyanide sulfurtransferase, EC 2.8.1.2
   HCN + Thioglycol ⇌ H+ + Ethanol + Thiocyanate  (cytosol)

Subsystem: L-cysteine degradation III